One subsystem of Path2Models BMID000000141494, a genome-scale metabolic model of Geobacillus thermodenitrificans (strain NG80-2): 25 reactions and 47 genes.
The model assigns no subsystems; reactions are grouped by the KEGG pathway of their KEGG reaction, so a group may be only a fragment of its pathway. Arrows are two-way because the pipeline did not curate directions.

1. 10-Formyltetrahydrofolate:L-methionyl-tRNA N-formyltransferase, EC 2.1.2.9
   (6S)-5,6,7,8-tetrahydrofolate + N-formylmethionyl-tRNA(fMet) <-> 10-formyltetrahydrofolate(2-) + Met-tRNA(Met)  (intracellular)
   Genes: GTNG_1025
   KEGG R03940

2. L-Methionine:tRNAMet ligase (AMP-forming), EC 6.1.1.10
   H(+) + diphosphate(3-) + AMP + Met-tRNA(Met) <-> ATP + L-methionine zwitterion + tRNA(Met)  (intracellular)
   Genes: GTNG_0030 or MetaCyc_GIXT_40_MONOMER
   KEGG R03659

3. L-Cysteine:tRNA(Cys) ligase (AMP-forming), EC 6.1.1.16
   H(+) + ATP + L-cysteine zwitterion + tRNA(Cys) <-> diphosphate(3-) + AMP + L-cysteinyl-tRNA(Cys)  (intracellular)
   Genes: GTNG_0085 or MetaCyc_GIXT_109_MONOMER
   KEGG R03650

4. L-Isoleucine:tRNA(Ile) ligase (AMP-forming), EC 6.1.1.5
   H(+) + diphosphate(3-) + AMP + L-isoleucyl-tRNA(Ile) <-> L-isoleucine zwitterion + ATP + tRNA(Ile)  (intracellular)
   Genes: GTNG_1001 or MetaCyc_GIXT_1073_MONOMER
   KEGG R03656

5. L-Asparagine:tRNA(Asn) ligase (AMP-forming), EC 6.1.1.22
   H(+) + diphosphate(3-) + AMP + Asn-tRNA(Asn) <-> L-asparagine zwitterion + ATP + tRNA(Asn)  (intracellular)
   Genes: GTNG_2106 or MetaCyc_GIXT_2185_MONOMER
   KEGG R03648

6. L-Histidine:tRNA(His) ligase (AMP-forming), EC 6.1.1.21
   H(+) + diphosphate(3-) + AMP + L-histidyl-tRNA(His) <-> L-histidine zwitterion + ATP + tRNA(His)  (intracellular)
   Genes: GTNG_2504 or MetaCyc_GIXT_2581_MONOMER
   KEGG R03655

7. L-Phenylalanine:tRNA(Ala) ligase (AMP-forming), EC 6.1.1.20
   H(+) + diphosphate(3-) + AMP + L-phenylalanyl-tRNA(Phe) <-> ATP + tRNA(Phe) + L-phenylalanine  (intracellular)
   Genes: GTNG_2632 or GTNG_2633 or MetaCyc_GIXT_2709_MONOMER or MetaCyc_GIXT_2710_MONOMER
   KEGG R03660

8. L-Arginine:tRNA(Arg) ligase (AMP-forming), EC 6.1.1.19
   2 H(+) + diphosphate(3-) + AMP + Arg-tRNA(Arg) <-> ATP + L-argininium(1+) + tRNA(Arg)  (intracellular)
   Genes: GTNG_3346 or MetaCyc_GIXT_3438_MONOMER
   KEGG R03646

9. glycine:tRNA(Gly) ligase (AMP-forming), EC 6.1.1.14
   H(+) + diphosphate(3-) + AMP + glycyl-tRNA(Gly) <-> glycine + ATP + tRNA(Gly)  (intracellular)
   Genes: GTNG_3375 or MetaCyc_GIXT_3467_MONOMER
   KEGG R03654

10. L-Aspartate:tRNA(Asp) ligase (AMP-forming), EC 6.1.1.12, 6.1.1.23
   ATP + L-aspartate(1-) + tRNA(Asp) <-> diphosphate(3-) + AMP + L-aspartyl-tRNA(Asn)  (intracellular)
   Genes: GTNG_2503 or MetaCyc_GIXT_2580_MONOMER
   KEGG R05577

11. Asp-tRNA(Asn):L-glutamine amido-ligase (ADP-forming), EC 6.3.5.6
   H2O + ATP + L-glutamine zwitterion + L-aspartyl-tRNA(Asn) <-> 2 H(+) + ADP + L-glutamate + Asn-tRNA(Asn) + phosphate  (intracellular)
   Genes: GTNG_0261 or GTNG_0262 or GTNG_0263
   KEGG R04212

12. Glu-tRNA(Gln):L-glutamine amido-ligase(ADP-forming), EC 6.3.5.7
   H2O + ATP + L-glutamine zwitterion + L-glutamyl-tRNA(Glu) <-> 2 H(+) + ADP + L-glutamate + Gln-tRNA(Gln) + phosphate  (intracellular)
   Genes: GTNG_0261 or GTNG_0262 or GTNG_0263 or MetaCyc_GIXT_310_MONOMER or MetaCyc_GIXT_311_MONOMER or MetaCyc_GIXT_312_MONOMER
   KEGG R03905

13. L-Glutamine:tRNA(Gln) ligase (AMP-forming), EC 6.1.1.18
   H(+) + diphosphate(3-) + AMP + Gln-tRNA(Gln) <-> ATP + L-glutamine zwitterion + tRNA(Gln)  (intracellular)
   KEGG R03652

14. L-Glutamate:tRNA(Gln) ligase (AMP-forming), EC 6.1.1.24
   H(+) + ATP + tRNA(Gln) + L-glutamate <-> diphosphate(3-) + AMP + L-glutamyl-tRNA(Glu)  (intracellular)
   Genes: GTNG_0083 or MetaCyc_GIXT_107_MONOMER
   KEGG R03651

15. L-glutamate:tRNA(Glu) ligase (AMP-forming), EC 6.1.1.17, 6.1.1.24
   ATP + L-glutamate + tRNA(Glu) <-> diphosphate(3-) + AMP + L-glutamyl-tRNA(Glu)  (intracellular)
   Genes: GTNG_0083 or MetaCyc_GIXT_107_MONOMER
   KEGG R05578

16. L-Serine:tRNA(Ser) ligase (AMP-forming), EC 6.1.1.11
   H(+) + diphosphate(3-) + AMP + L-seryl-tRNA(Ser) <-> ATP + L-serine + tRNA(Ser)  (intracellular)
   Genes: GTNG_0013 or MetaCyc_GIXT_18_MONOMER
   KEGG R03662

17. L-serine:tRNASec ligase (AMP-forming), EC 6.1.1.11
   H(+) + ATP + L-serine + tRNA(Sec) <-> diphosphate(3-) + AMP + L-seryl-tRNA(Sec)  (intracellular)
   Genes: GTNG_0013 or MetaCyc_GIXT_18_MONOMER
   KEGG R08218

18. L-Valine:tRNAVal ligase (AMP-forming), EC 6.1.1.9
   H(+) + diphosphate(3-) + AMP + L-valyl-tRNA(Val) <-> L-valine zwitterion + ATP + tRNA(Val)  (intracellular)
   Genes: GTNG_2567 or MetaCyc_GIXT_2644_MONOMER
   KEGG R03665

19. L-Alanine:tRNA(Ala) ligase (AMP-forming), EC 6.1.1.7
   H(+) + diphosphate(3-) + AMP + Ala-tRNA(Ala) <-> ATP + L-alanine zwitterion + tRNA(Ala)  (intracellular)
   Genes: GTNG_2489 or MetaCyc_GIXT_2566_MONOMER
   KEGG R03038

20. L-Lysine:tRNALys ligase (AMP-forming), EC 6.1.1.6
   H(+) + ATP + L-lysinium(1+) + MNXM95609 <-> diphosphate(3-) + AMP + L-lysyl-tRNA(Lys)  (intracellular)
   Genes: GTNG_0074 or MetaCyc_GIXT_86_MONOMER
   KEGG R03658

21. L-Leucine:tRNA(Leu) ligase (AMP-forming), EC 6.1.1.4
   H(+) + diphosphate(3-) + AMP + Leu-tRNA(Leu) <-> L-leucine zwitterion + ATP + tRNA(Leu)  (intracellular)
   Genes: GTNG_2742 or MetaCyc_GIXT_2819_MONOMER
   KEGG R03657

22. L-Threonine:tRNA(Thr) ligase (AMP-forming), EC 6.1.1.3
   H(+) + diphosphate(3-) + AMP + L-threonyl-tRNA(Thr) <-> L-threonine zwitterion + ATP + tRNA(Thr)  (intracellular)
   Genes: GTNG_2643 or MetaCyc_GIXT_2720_MONOMER
   KEGG R03663

23. L-Tryptophan -tRNA(Trp) ligase (AMP-forming), EC 6.1.1.2
   H(+) + diphosphate(3-) + AMP + L-tryptophyl-tRNA(Trp) <-> ATP + tRNA(Trp) + L-tryptophan zwitterion  (intracellular)
   Genes: GTNG_0689 or MetaCyc_GIXT_760_MONOMER
   KEGG R03664

24. L-Tyrosine:tRNA(Tyr) ligase (AMP-forming), EC 6.1.1.1
   H(+) + diphosphate(3-) + AMP + L-tyrosyl-tRNA(Tyr) <-> ATP + L-tyrosine zwitterion + tRNA(Tyr)  (intracellular)
   Genes: GTNG_2709 or MetaCyc_GIXT_2786_MONOMER
   KEGG R02918

25. L-proline:tRNA(Pro) ligase (AMP-forming), EC 6.1.1.15
   H(+) + diphosphate(3-) + AMP + L-prolyl-tRNA(Pro) <-> L-proline + ATP + tRNA(Pro)  (intracellular)
   Genes: GTNG_1111 or MetaCyc_GIXT_1181_MONOMER
   KEGG R03661

Subsystem: Aminoacyl-tRNA biosynthesis